Cardiolipin Biosynthesis CL(i-12:0/a-21:0/a-21:0/a-21:0)[rac] (SMP0369813, PW375697)

Organism: Homo sapiens
Category: Metabolite Pathway / Metabolic

Description:
Cardiolipin (CL) is an important component of the inner mitochondrial membrane where it constitutes about 20% of the total lipid composition. It is essential for the optimal function of numerous enzymes that are involved in mitochondrial energy metabolism (Wikipedia). Cardiolipin biosynthesis occurs mainly in the mitochondria, but there also exists an alternative synthesis route for CDP-diacylglycerol that takes place in the endoplasmic reticulum. This second route may supplement this pathway. All membrane-localized enzymes are coloured dark green in the image. First, dihydroxyacetone phosphate (or glycerone phosphate) from glycolysis is used by the cytosolic enzyme glycerol-3-phosphate dehydrogenase [NAD(+)] to synthesize sn-glycerol 3-phosphate. Second, the mitochondrial outer membrane enzyme glycerol-3-phosphate acyltransferase esterifies an acyl-group to the sn-1 position of sn-glycerol 3-phosphate to form 1-acyl-sn-glycerol 3-phosphate (lysophosphatidic acid or LPA). Third, the enzyme 1-acyl-sn-glycerol-3-phosphate acyltransferase converts LPA into phosphatidic acid (PA or 1,2-diacyl-sn-glycerol 3-phosphate) by esterifying an acyl-group to the sn-2 position of the glycerol backbone. PA is then transferred to the inner mitochondrial membrane to continue cardiolipin synthesis. Fourth, magnesium-dependent phosphatidate cytidylyltransferase catalyzes the conversion of PA into CDP-diacylglycerol. Fifth, CDP-diacylglycerol--glycerol-3-phosphate 3-phosphatidyltransferase synthesizes phosphatidylglycerophosphate (PGP). Sixth, phosphatidylglycerophosphatase and protein-tyrosine phosphatase dephosphorylates PGP to form phosphatidylglycerol (PG). Last, cardiolipin synthase catalyzes the synthesis of cardiolipin by transferring a phosphatidyl group from a second CDP-diacylglycerol to PG. It requires a divalent metal cation cofactor.

Reactions among these elements:
1. Dihydroxyacetone phosphate + NADH => Glycerol 3-phosphate + NAD; enzyme: Glycerol-3-phosphate dehydrogenase [NAD(+)], cytoplasmic (GPD1)
2. Isododecanoyl-CoA + Glycerol 3-phosphate => Coenzyme A + LysoPA(i-12:0/0:0); enzyme: Glycerol-3-phosphate acyltransferase (GPAM)
3. LysoPA(i-12:0/0:0) + Anteisoheneicosanoyl-CoA => PA(i-12:0/a-21:0) + Coenzyme A; enzyme: 1-Acyl-sn-glycerol-3-phosphate acyltransferase epsilon (AGPAT5)
4. Cytidine triphosphate + PA(i-12:0/a-21:0) => Pyrophosphate + CDP-DG(i-12:0/a-21:0); enzyme: Phosphatidate cytidylyltransferase 2 (CDS2)
5. CDP-DG(i-12:0/a-21:0) + Glycerol 3-phosphate => PGP(i-12:0/a-21:0) + Cytidine monophosphate; enzyme: CDP-diacylglycerol--glycerol-3-phosphate 3-phosphatidyltransferase, mitochondrial (PGS1)

Proteins:
Glycerol-3-phosphate dehydrogenase [NAD(+)], cytoplasmic (GPD1, P21695); 1-Acyl-sn-glycerol-3-phosphate acyltransferase epsilon (AGPAT5, Q9NUQ2); Phosphatidate cytidylyltransferase 2 (CDS2, O95674); CDP-diacylglycerol--glycerol-3-phosphate 3-phosphatidyltransferase, mitochondrial (PGS1, Q32NB8); Phosphatidylglycerophosphatase and protein-tyrosine phosphatase 1 (PTPMT1, Q8WUK0); Cardiolipin synthase (CRLS1, Q9UJA2); Glycerol-3-phosphate acyltransferase

Genes in the diagram:
GPAM

Metabolites:
Anteisoheneicosanoyl-CoA; CDP-DG(a-21:0/a-21:0); CDP-DG(i-12:0/a-21:0); Coenzyme A; Cytidine monophosphate; Cytidine triphosphate; Dihydroxyacetone phosphate; Glycerol 3-phosphate; Hydrogen Ion; Isododecanoyl-CoA; LysoPA(i-12:0/0:0); NAD; NADH; PA(i-12:0/a-21:0); PG(16:0/16:0); PGP(i-12:0/a-21:0); Phosphate; Pyrophosphate; Water

References:
PMID 16678169, PMID 21173190, PMID 22409430, PMID 18238778, PMID 24549054, PMID 7772607, PMID 14702039, PMID 17974005